Phospholipid scramblase family member 5 (gene PLSCR5, UniProt A0PG75, HMDBP07297, locus 3q24) (part 11 of 12)

Organism: Homo sapiens

Associated metabolites:
PC(DiMe(11,5)/PGE1); PC(DiMe(11,5)/PGE2); PC(DiMe(11,5)/PGF1alpha); PC(DiMe(11,5)/PGF2alpha); PC(DiMe(11,5)/PGJ2); PC(DiMe(11,5)/TXB2); PC(DiMe(13,5)/18:1(12Z)-2OH(9,10)); PC(DiMe(13,5)/18:1(12Z)-O(9S,10R)); PC(DiMe(13,5)/18:1(9Z)-O(12,13)); PC(DiMe(13,5)/18:2(10E,12Z)+=O(9)); PC(DiMe(13,5)/18:2(9Z,11E)+=O(13)); PC(DiMe(13,5)/18:3(10,12,15)-OH(9)); PC(DiMe(13,5)/18:3(9,11,15)-OH(13)); PC(DiMe(13,5)/20:3(5Z,11Z,14Z)-O(8,9)); PC(DiMe(13,5)/20:3(5Z,8Z,11Z)-O(14R,15S)); PC(DiMe(13,5)/20:3(5Z,8Z,14Z)-O(11S,12R)); PC(DiMe(13,5)/20:3(6,8,11)-OH(5)); PC(DiMe(13,5)/20:3(8Z,11Z,14Z)-2OH(5,6)); PC(DiMe(13,5)/20:3(8Z,11Z,14Z)-O(5,6)); PC(DiMe(13,5)/20:4(5E,8Z,12Z,14Z)-OH(11R)); PC(DiMe(13,5)/20:4(5Z,7E,11Z,14Z)-OH(9)); PC(DiMe(13,5)/20:4(5Z,8Z,10E,14Z)-OH(12S)); PC(DiMe(13,5)/20:4(5Z,8Z,11Z,13E)+=O(15)); PC(DiMe(13,5)/20:4(5Z,8Z,11Z,13E)-OH(15S)); PC(DiMe(13,5)/20:4(5Z,8Z,11Z,14Z)-OH(16R)); PC(DiMe(13,5)/20:4(5Z,8Z,11Z,14Z)-OH(17)); PC(DiMe(13,5)/20:4(5Z,8Z,11Z,14Z)-OH(18R)); PC(DiMe(13,5)/20:4(5Z,8Z,11Z,14Z)-OH(19S)); PC(DiMe(13,5)/20:4(5Z,8Z,11Z,14Z)-OH(20)); PC(DiMe(13,5)/20:4(6E,8Z,11Z,13E)-2OH(5S,15S)); PC(DiMe(13,5)/20:4(6E,8Z,11Z,14Z)+=O(5)); PC(DiMe(13,5)/20:4(6E,8Z,11Z,14Z)-OH(5S)); PC(DiMe(13,5)/20:4(6Z,8E,10E,14Z)-2OH(5S,12R)); PC(DiMe(13,5)/20:4(7E,9E,11Z,13E)-3OH(5S,6R,15S)); PC(DiMe(13,5)/20:4(8Z,11Z,14Z,17Z)-2OH(5S,6R)); PC(DiMe(13,5)/20:5(5Z,8Z,10E,14Z,17Z)-OH(12)); PC(DiMe(13,5)/20:5(5Z,8Z,11Z,14Z,16E)-OH(18)); PC(DiMe(13,5)/20:5(5Z,8Z,11Z,14Z,16E)-OH(18R)); PC(DiMe(13,5)/20:5(6E,8Z,11Z,14Z,17Z)-OH(5)); PC(DiMe(13,5)/20:5(7Z,9Z,11E,13E,17Z)-3OH(5,6,15)); PC(DiMe(13,5)/22:5(4Z,7Z,10Z,13Z,19Z)-O(16,17)); PC(DiMe(13,5)/22:6(4Z,7Z,10Z,12E,16Z,19Z)-OH(14)); PC(DiMe(13,5)/22:6(4Z,7Z,10Z,13E,15E,19Z)-OH(17)); PC(DiMe(13,5)/22:6(4Z,7Z,11E,13Z,15E,19Z)-2OH(10S,17)); PC(DiMe(13,5)/22:6(4Z,8Z,10Z,13Z,16Z,19Z)-OH(7)); PC(DiMe(13,5)/22:6(5Z,7Z,10Z,13Z,16Z,19Z)-OH(4)); PC(DiMe(13,5)/22:6(5Z,8E,10Z,13Z,15E,19Z)-2OH(7S, 17S)); PC(DiMe(13,5)/5-iso PGF2VI); PC(DiMe(13,5)/6 keto-PGF1alpha); PC(DiMe(13,5)/DiMe(11,3)); PC(DiMe(13,5)/DiMe(11,5)); PC(DiMe(13,5)/DiMe(13,5)); PC(DiMe(13,5)/DiMe(9,3)); PC(DiMe(13,5)/DiMe(9,5)); PC(DiMe(13,5)/LTE4); PC(DiMe(13,5)/MonoMe(11,3)); PC(DiMe(13,5)/MonoMe(11,5)); PC(DiMe(13,5)/MonoMe(13,5)); PC(DiMe(13,5)/MonoMe(9,5)); PC(DiMe(13,5)/PGD1); PC(DiMe(13,5)/PGD2); PC(DiMe(13,5)/PGE1); PC(DiMe(13,5)/PGE2); PC(DiMe(13,5)/PGF1alpha); PC(DiMe(13,5)/PGF2alpha); PC(DiMe(13,5)/PGJ2); PC(DiMe(13,5)/TXB2); PC(DiMe(9,3)/18:1(12Z)-2OH(9,10)); PC(DiMe(9,3)/18:1(12Z)-O(9S,10R)); PC(DiMe(9,3)/18:1(9Z)-O(12,13)); PC(DiMe(9,3)/18:2(10E,12Z)+=O(9)); PC(DiMe(9,3)/18:2(9Z,11E)+=O(13)); PC(DiMe(9,3)/18:3(10,12,15)-OH(9)); PC(DiMe(9,3)/18:3(9,11,15)-OH(13)); PC(DiMe(9,3)/20:3(5Z,11Z,14Z)-O(8,9)); PC(DiMe(9,3)/20:3(5Z,8Z,11Z)-O(14R,15S)); PC(DiMe(9,3)/20:3(5Z,8Z,14Z)-O(11S,12R)); PC(DiMe(9,3)/20:3(6,8,11)-OH(5)); PC(DiMe(9,3)/20:3(8Z,11Z,14Z)-2OH(5,6)); PC(DiMe(9,3)/20:3(8Z,11Z,14Z)-O(5,6)); PC(DiMe(9,3)/20:4(5E,8Z,12Z,14Z)-OH(11R)); PC(DiMe(9,3)/20:4(5Z,7E,11Z,14Z)-OH(9)); PC(DiMe(9,3)/20:4(5Z,8Z,10E,14Z)-OH(12S)); PC(DiMe(9,3)/20:4(5Z,8Z,11Z,13E)+=O(15)); PC(DiMe(9,3)/20:4(5Z,8Z,11Z,13E)-OH(15S)); PC(DiMe(9,3)/20:4(5Z,8Z,11Z,14Z)-OH(16R)); PC(DiMe(9,3)/20:4(5Z,8Z,11Z,14Z)-OH(17)); PC(DiMe(9,3)/20:4(5Z,8Z,11Z,14Z)-OH(18R)); PC(DiMe(9,3)/20:4(5Z,8Z,11Z,14Z)-OH(19S)); PC(DiMe(9,3)/20:4(5Z,8Z,11Z,14Z)-OH(20)); PC(DiMe(9,3)/20:4(6E,8Z,11Z,13E)-2OH(5S,15S)); PC(DiMe(9,3)/20:4(6E,8Z,11Z,14Z)+=O(5)); PC(DiMe(9,3)/20:4(6E,8Z,11Z,14Z)-OH(5S)); PC(DiMe(9,3)/20:4(6Z,8E,10E,14Z)-2OH(5S,12R)); PC(DiMe(9,3)/20:4(7E,9E,11Z,13E)-3OH(5S,6R,15S)); PC(DiMe(9,3)/20:4(8Z,11Z,14Z,17Z)-2OH(5S,6R)); PC(DiMe(9,3)/20:5(5Z,8Z,10E,14Z,17Z)-OH(12)); PC(DiMe(9,3)/20:5(5Z,8Z,11Z,14Z,16E)-OH(18)); PC(DiMe(9,3)/20:5(5Z,8Z,11Z,14Z,16E)-OH(18R)); PC(DiMe(9,3)/20:5(6E,8Z,11Z,14Z,17Z)-OH(5)); PC(DiMe(9,3)/20:5(7Z,9Z,11E,13E,17Z)-3OH(5,6,15)); PC(DiMe(9,3)/22:5(4Z,7Z,10Z,13Z,19Z)-O(16,17)); PC(DiMe(9,3)/22:6(4Z,7Z,10Z,12E,16Z,19Z)-OH(14)); PC(DiMe(9,3)/22:6(4Z,7Z,10Z,13E,15E,19Z)-OH(17)); PC(DiMe(9,3)/22:6(4Z,7Z,11E,13Z,15E,19Z)-2OH(10S,17)); PC(DiMe(9,3)/22:6(4Z,8Z,10Z,13Z,16Z,19Z)-OH(7)); PC(DiMe(9,3)/22:6(5Z,7Z,10Z,13Z,16Z,19Z)-OH(4)); PC(DiMe(9,3)/22:6(5Z,8E,10Z,13Z,15E,19Z)-2OH(7S, 17S)); PC(DiMe(9,3)/5-iso PGF2VI); PC(DiMe(9,3)/6 keto-PGF1alpha); PC(DiMe(9,3)/DiMe(11,3)); PC(DiMe(9,3)/DiMe(11,5)); PC(DiMe(9,3)/DiMe(13,5)); PC(DiMe(9,3)/DiMe(9,3)); PC(DiMe(9,3)/DiMe(9,5)); PC(DiMe(9,3)/LTE4); PC(DiMe(9,3)/MonoMe(11,3)); PC(DiMe(9,3)/MonoMe(11,5)); PC(DiMe(9,3)/MonoMe(13,5)); PC(DiMe(9,3)/MonoMe(9,5)); PC(DiMe(9,3)/PGD1); PC(DiMe(9,3)/PGD2); PC(DiMe(9,3)/PGE1); PC(DiMe(9,3)/PGE2); PC(DiMe(9,3)/PGF1alpha); PC(DiMe(9,3)/PGF2alpha); PC(DiMe(9,3)/PGJ2); PC(DiMe(9,3)/TXB2); PC(DiMe(9,5)/18:1(12Z)-2OH(9,10)); PC(DiMe(9,5)/18:1(12Z)-O(9S,10R)); PC(DiMe(9,5)/18:1(9Z)-O(12,13)); PC(DiMe(9,5)/18:2(10E,12Z)+=O(9)); PC(DiMe(9,5)/18:2(9Z,11E)+=O(13)); PC(DiMe(9,5)/18:3(10,12,15)-OH(9)); PC(DiMe(9,5)/18:3(9,11,15)-OH(13)); PC(DiMe(9,5)/20:3(5Z,11Z,14Z)-O(8,9)); PC(DiMe(9,5)/20:3(5Z,8Z,11Z)-O(14R,15S)); PC(DiMe(9,5)/20:3(5Z,8Z,14Z)-O(11S,12R)); PC(DiMe(9,5)/20:3(6,8,11)-OH(5)); PC(DiMe(9,5)/20:3(8Z,11Z,14Z)-2OH(5,6)); PC(DiMe(9,5)/20:3(8Z,11Z,14Z)-O(5,6)); PC(DiMe(9,5)/20:4(5E,8Z,12Z,14Z)-OH(11R)); PC(DiMe(9,5)/20:4(5Z,7E,11Z,14Z)-OH(9)); PC(DiMe(9,5)/20:4(5Z,8Z,10E,14Z)-OH(12S)); PC(DiMe(9,5)/20:4(5Z,8Z,11Z,13E)+=O(15)); PC(DiMe(9,5)/20:4(5Z,8Z,11Z,13E)-OH(15S)); PC(DiMe(9,5)/20:4(5Z,8Z,11Z,14Z)-OH(16R)); PC(DiMe(9,5)/20:4(5Z,8Z,11Z,14Z)-OH(17)); PC(DiMe(9,5)/20:4(5Z,8Z,11Z,14Z)-OH(18R)); PC(DiMe(9,5)/20:4(5Z,8Z,11Z,14Z)-OH(19S)); PC(DiMe(9,5)/20:4(5Z,8Z,11Z,14Z)-OH(20)); PC(DiMe(9,5)/20:4(6E,8Z,11Z,13E)-2OH(5S,15S)); PC(DiMe(9,5)/20:4(6E,8Z,11Z,14Z)+=O(5)); PC(DiMe(9,5)/20:4(6E,8Z,11Z,14Z)-OH(5S)); PC(DiMe(9,5)/20:4(6Z,8E,10E,14Z)-2OH(5S,12R)); PC(DiMe(9,5)/20:4(7E,9E,11Z,13E)-3OH(5S,6R,15S)); PC(DiMe(9,5)/20:4(8Z,11Z,14Z,17Z)-2OH(5S,6R)); PC(DiMe(9,5)/20:5(5Z,8Z,10E,14Z,17Z)-OH(12)); PC(DiMe(9,5)/20:5(5Z,8Z,11Z,14Z,16E)-OH(18)); PC(DiMe(9,5)/20:5(5Z,8Z,11Z,14Z,16E)-OH(18R)); PC(DiMe(9,5)/20:5(6E,8Z,11Z,14Z,17Z)-OH(5)); PC(DiMe(9,5)/20:5(7Z,9Z,11E,13E,17Z)-3OH(5,6,15)); PC(DiMe(9,5)/22:5(4Z,7Z,10Z,13Z,19Z)-O(16,17)); PC(DiMe(9,5)/22:6(4Z,7Z,10Z,12E,16Z,19Z)-OH(14)); PC(DiMe(9,5)/22:6(4Z,7Z,10Z,13E,15E,19Z)-OH(17)); PC(DiMe(9,5)/22:6(4Z,7Z,11E,13Z,15E,19Z)-2OH(10S,17)); PC(DiMe(9,5)/22:6(4Z,8Z,10Z,13Z,16Z,19Z)-OH(7)); PC(DiMe(9,5)/22:6(5Z,7Z,10Z,13Z,16Z,19Z)-OH(4)); PC(DiMe(9,5)/22:6(5Z,8E,10Z,13Z,15E,19Z)-2OH(7S, 17S)); PC(DiMe(9,5)/5-iso PGF2VI); PC(DiMe(9,5)/6 keto-PGF1alpha); PC(DiMe(9,5)/DiMe(11,3)); PC(DiMe(9,5)/DiMe(11,5)); PC(DiMe(9,5)/DiMe(13,5)); PC(DiMe(9,5)/DiMe(9,3)); PC(DiMe(9,5)/DiMe(9,5)); PC(DiMe(9,5)/LTE4); PC(DiMe(9,5)/MonoMe(11,3)); PC(DiMe(9,5)/MonoMe(11,5)); PC(DiMe(9,5)/MonoMe(13,5)); PC(DiMe(9,5)/MonoMe(9,5)); PC(DiMe(9,5)/PGD1); PC(DiMe(9,5)/PGD2); PC(DiMe(9,5)/PGE1); PC(DiMe(9,5)/PGE2); PC(DiMe(9,5)/PGF1alpha); PC(DiMe(9,5)/PGF2alpha); PC(DiMe(9,5)/PGJ2); PC(DiMe(9,5)/TXB2); PC(LTE4/14:0); PC(LTE4/14:1(9Z)); PC(LTE4/15:0); PC(LTE4/16:0); PC(LTE4/16:1(9Z)); PC(LTE4/17:0); PC(LTE4/18:0); PC(LTE4/18:1(11Z)); PC(LTE4/18:1(9Z)); PC(LTE4/18:2(9Z,12Z)); PC(LTE4/18:3(6Z,9Z,12Z)); PC(LTE4/18:3(9Z,12Z,15Z)); PC(LTE4/18:4(6Z,9Z,12Z,15Z)); PC(LTE4/20:0); PC(LTE4/20:1(11Z)); PC(LTE4/20:2(11Z,14Z)); PC(LTE4/20:3(5Z,8Z,11Z)); PC(LTE4/20:3(8Z,11Z,14Z)); PC(LTE4/20:4(5Z,8Z,11Z,14Z)); PC(LTE4/20:4(8Z,11Z,14Z,17Z)); PC(LTE4/20:5(5Z,8Z,11Z,14Z,17Z)); PC(LTE4/22:0); PC(LTE4/22:1(13Z)); PC(LTE4/22:2(13Z,16Z)); PC(LTE4/22:3(10Z,13Z,16Z)); PC(LTE4/22:4(7Z,10Z,13Z,16Z)); PC(LTE4/22:5(4Z,7Z,10Z,13Z,16Z)); PC(LTE4/22:5(7Z,10Z,13Z,16Z,19Z)); PC(LTE4/22:6(4Z,7Z,10Z,13Z,16Z,19Z)); PC(LTE4/24:0); PC(LTE4/24:1(15Z)); PC(LTE4/2:0); PC(LTE4/DiMe(11,3)); PC(LTE4/DiMe(11,5)); PC(LTE4/DiMe(13,5)); PC(LTE4/DiMe(9,3)); PC(LTE4/DiMe(9,5)); PC(LTE4/P-16:0); PC(LTE4/P-18:0); PC(LTE4/P-18:1(11Z)); PC(LTE4/P-18:1(9Z)); PC(MonoMe(11,3)/DiMe(11,3)); PC(MonoMe(11,3)/DiMe(11,5)); PC(MonoMe(11,3)/DiMe(13,5)); PC(MonoMe(11,3)/DiMe(9,3)); PC(MonoMe(11,3)/DiMe(9,5)); PC(MonoMe(11,3)/MonoMe(11,3)); PC(MonoMe(11,3)/MonoMe(11,5)); PC(MonoMe(11,3)/MonoMe(13,5)); PC(MonoMe(11,3)/MonoMe(9,5)); PC(MonoMe(11,5)/DiMe(11,3)); PC(MonoMe(11,5)/DiMe(11,5)); PC(MonoMe(11,5)/DiMe(13,5)); PC(MonoMe(11,5)/DiMe(9,3)); PC(MonoMe(11,5)/DiMe(9,5)); PC(MonoMe(11,5)/MonoMe(11,3)); PC(MonoMe(11,5)/MonoMe(11,5)); PC(MonoMe(11,5)/MonoMe(13,5)); PC(MonoMe(11,5)/MonoMe(9,5)); PC(MonoMe(13,5)/DiMe(11,3)); PC(MonoMe(13,5)/DiMe(11,5)); PC(MonoMe(13,5)/DiMe(13,5)); PC(MonoMe(13,5)/DiMe(9,3)); PC(MonoMe(13,5)/DiMe(9,5)); PC(MonoMe(13,5)/MonoMe(11,3)); PC(MonoMe(13,5)/MonoMe(11,5)); PC(MonoMe(13,5)/MonoMe(13,5)); PC(MonoMe(13,5)/MonoMe(9,5)); PC(MonoMe(9,5)/DiMe(11,3)); PC(MonoMe(9,5)/DiMe(11,5)); PC(MonoMe(9,5)/DiMe(13,5)); PC(MonoMe(9,5)/DiMe(9,3)); PC(MonoMe(9,5)/DiMe(9,5)); PC(MonoMe(9,5)/MonoMe(11,3)); PC(MonoMe(9,5)/MonoMe(11,5)); PC(MonoMe(9,5)/MonoMe(13,5)); PC(MonoMe(9,5)/MonoMe(9,5)); PC(O-16:0/20:3(8Z,11Z,14Z)); PC(O-16:0/20:5(5Z,8Z,11Z,14Z,17Z)); PC(P-16:0/18:1(12Z)-2OH(9,10)); PC(P-16:0/18:1(12Z)-O(9S,10R)); PC(P-16:0/18:1(9Z)-O(12,13)); PC(P-16:0/18:2(10E,12Z)+=O(9)); PC(P-16:0/18:2(9Z,11E)+=O(13)); PC(P-16:0/18:3(10,12,15)-OH(9)); PC(P-16:0/18:3(9,11,15)-OH(13)); PC(P-16:0/20:3(5Z,11Z,14Z)-O(8,9)); PC(P-16:0/20:3(5Z,8Z,11Z)-O(14R,15S)); PC(P-16:0/20:3(5Z,8Z,14Z)-O(11S,12R)); PC(P-16:0/20:3(6,8,11)-OH(5)); PC(P-16:0/20:3(8Z,11Z,14Z)-2OH(5,6)); PC(P-16:0/20:3(8Z,11Z,14Z)-O(5,6)); PC(P-16:0/20:4(5E,8Z,12Z,14Z)-OH(11R)); PC(P-16:0/20:4(5Z,7E,11Z,14Z)-OH(9)); PC(P-16:0/20:4(5Z,8Z,10E,14Z)-OH(12S)); PC(P-16:0/20:4(5Z,8Z,11Z,13E)+=O(15)); PC(P-16:0/20:4(5Z,8Z,11Z,13E)-OH(15S)); PC(P-16:0/20:4(5Z,8Z,11Z,14Z)-OH(16R)); PC(P-16:0/20:4(5Z,8Z,11Z,14Z)-OH(17)); PC(P-16:0/20:4(5Z,8Z,11Z,14Z)-OH(18R)); PC(P-16:0/20:4(5Z,8Z,11Z,14Z)-OH(19S)); PC(P-16:0/20:4(5Z,8Z,11Z,14Z)-OH(20)); PC(P-16:0/20:4(6E,8Z,11Z,13E)-2OH(5S,15S)); PC(P-16:0/20:4(6E,8Z,11Z,14Z)+=O(5)); PC(P-16:0/20:4(6E,8Z,11Z,14Z)-OH(5S)); PC(P-16:0/20:4(6Z,8E,10E,14Z)-2OH(5S,12R)); PC(P-16:0/20:4(7E,9E,11Z,13E)-3OH(5S,6R,15S)); PC(P-16:0/20:4(8Z,11Z,14Z,17Z)-2OH(5S,6R)); PC(P-16:0/20:5(5Z,8Z,10E,14Z,17Z)-OH(12)); PC(P-16:0/20:5(5Z,8Z,11Z,14Z,16E)-OH(18)); PC(P-16:0/20:5(5Z,8Z,11Z,14Z,16E)-OH(18R)); PC(P-16:0/20:5(6E,8Z,11Z,14Z,17Z)-OH(5)); PC(P-16:0/20:5(7Z,9Z,11E,13E,17Z)-3OH(5,6,15)); PC(P-16:0/22:5(4Z,7Z,10Z,13Z,19Z)-O(16,17)); PC(P-16:0/22:6(4Z,7Z,10Z,12E,16Z,19Z)-OH(14)); PC(P-16:0/22:6(4Z,7Z,10Z,13E,15E,19Z)-OH(17)); PC(P-16:0/22:6(4Z,7Z,11E,13Z,15E,19Z)-2OH(10S,17)); PC(P-16:0/22:6(4Z,8Z,10Z,13Z,16Z,19Z)-OH(7)); PC(P-16:0/22:6(5Z,7Z,10Z,13Z,16Z,19Z)-OH(4)); PC(P-16:0/22:6(5Z,8E,10Z,13Z,15E,19Z)-2OH(7S, 17S)); PC(P-16:0/5-iso PGF2VI); PC(P-16:0/6 keto-PGF1alpha); PC(P-16:0/LTE4); PC(P-16:0/PGD1); PC(P-16:0/PGD2); PC(P-16:0/PGE1); PC(P-16:0/PGE2); PC(P-16:0/PGF1alpha); PC(P-16:0/PGF2alpha); PC(P-16:0/PGJ2); PC(P-16:0/TXB2); PC(P-18:0/18:1(12Z)-2OH(9,10)); PC(P-18:0/18:1(12Z)-O(9S,10R)); PC(P-18:0/18:1(9Z)-O(12,13)); PC(P-18:0/18:2(10E,12Z)+=O(9)); PC(P-18:0/18:2(9Z,11E)+=O(13)); PC(P-18:0/18:3(10,12,15)-OH(9)); PC(P-18:0/18:3(9,11,15)-OH(13)); PC(P-18:0/20:3(5Z,11Z,14Z)-O(8,9)); PC(P-18:0/20:3(5Z,8Z,11Z)-O(14R,15S)); PC(P-18:0/20:3(5Z,8Z,14Z)-O(11S,12R)); PC(P-18:0/20:3(6,8,11)-OH(5)); PC(P-18:0/20:3(8Z,11Z,14Z)-2OH(5,6)); PC(P-18:0/20:3(8Z,11Z,14Z)-O(5,6)); PC(P-18:0/20:4(5E,8Z,12Z,14Z)-OH(11R)); PC(P-18:0/20:4(5Z,7E,11Z,14Z)-OH(9)); PC(P-18:0/20:4(5Z,8Z,10E,14Z)-OH(12S)); PC(P-18:0/20:4(5Z,8Z,11Z,13E)+=O(15)); PC(P-18:0/20:4(5Z,8Z,11Z,13E)-OH(15S)); PC(P-18:0/20:4(5Z,8Z,11Z,14Z)-OH(16R)); PC(P-18:0/20:4(5Z,8Z,11Z,14Z)-OH(17)); PC(P-18:0/20:4(5Z,8Z,11Z,14Z)-OH(18R)); PC(P-18:0/20:4(5Z,8Z,11Z,14Z)-OH(19S)); PC(P-18:0/20:4(5Z,8Z,11Z,14Z)-OH(20)); PC(P-18:0/20:4(6E,8Z,11Z,13E)-2OH(5S,15S)); PC(P-18:0/20:4(6E,8Z,11Z,14Z)+=O(5)); PC(P-18:0/20:4(6E,8Z,11Z,14Z)-OH(5S)); PC(P-18:0/20:4(6Z,8E,10E,14Z)-2OH(5S,12R)); PC(P-18:0/20:4(7E,9E,11Z,13E)-3OH(5S,6R,15S)); PC(P-18:0/20:4(8Z,11Z,14Z,17Z)-2OH(5S,6R)); PC(P-18:0/20:5(5Z,8Z,10E,14Z,17Z)-OH(12)); PC(P-18:0/20:5(5Z,8Z,11Z,14Z,16E)-OH(18)); PC(P-18:0/20:5(5Z,8Z,11Z,14Z,16E)-OH(18R)); PC(P-18:0/20:5(6E,8Z,11Z,14Z,17Z)-OH(5)); PC(P-18:0/20:5(7Z,9Z,11E,13E,17Z)-3OH(5,6,15)); PC(P-18:0/22:5(4Z,7Z,10Z,13Z,19Z)-O(16,17)); PC(P-18:0/22:6(4Z,7Z,10Z,12E,16Z,19Z)-OH(14)); PC(P-18:0/22:6(4Z,7Z,10Z,13E,15E,19Z)-OH(17)); PC(P-18:0/22:6(4Z,7Z,11E,13Z,15E,19Z)-2OH(10S,17)); PC(P-18:0/22:6(4Z,8Z,10Z,13Z,16Z,19Z)-OH(7)); PC(P-18:0/22:6(5Z,7Z,10Z,13Z,16Z,19Z)-OH(4)); PC(P-18:0/22:6(5Z,8E,10Z,13Z,15E,19Z)-2OH(7S, 17S)); PC(P-18:0/5-iso PGF2VI); PC(P-18:0/6 keto-PGF1alpha); PC(P-18:0/LTE4); PC(P-18:0/PGD1); PC(P-18:0/PGD2); PC(P-18:0/PGE1); PC(P-18:0/PGE2); PC(P-18:0/PGF1alpha); PC(P-18:0/PGF2alpha); PC(P-18:0/PGJ2); PC(P-18:0/TXB2); PC(P-18:1(11Z)/18:1(12Z)-2OH(9,10)); PC(P-18:1(11Z)/18:1(12Z)-O(9S,10R)); PC(P-18:1(11Z)/18:1(9Z)-O(12,13)); PC(P-18:1(11Z)/18:2(10E,12Z)+=O(9)); PC(P-18:1(11Z)/18:2(9Z,11E)+=O(13)); PC(P-18:1(11Z)/18:3(10,12,15)-OH(9)); PC(P-18:1(11Z)/18:3(9,11,15)-OH(13)); PC(P-18:1(11Z)/20:3(5Z,11Z,14Z)-O(8,9)); PC(P-18:1(11Z)/20:3(5Z,8Z,11Z)-O(14R,15S)); PC(P-18:1(11Z)/20:3(5Z,8Z,14Z)-O(11S,12R)); PC(P-18:1(11Z)/20:3(6,8,11)-OH(5)); PC(P-18:1(11Z)/20:3(8Z,11Z,14Z)-2OH(5,6)); PC(P-18:1(11Z)/20:3(8Z,11Z,14Z)-O(5,6)); PC(P-18:1(11Z)/20:4(5E,8Z,12Z,14Z)-OH(11R)); PC(P-18:1(11Z)/20:4(5Z,7E,11Z,14Z)-OH(9)); PC(P-18:1(11Z)/20:4(5Z,8Z,10E,14Z)-OH(12S)); PC(P-18:1(11Z)/20:4(5Z,8Z,11Z,13E)+=O(15)); PC(P-18:1(11Z)/20:4(5Z,8Z,11Z,13E)-OH(15S)); PC(P-18:1(11Z)/20:4(5Z,8Z,11Z,14Z)-OH(16R)); PC(P-18:1(11Z)/20:4(5Z,8Z,11Z,14Z)-OH(17)); PC(P-18:1(11Z)/20:4(5Z,8Z,11Z,14Z)-OH(18R)); PC(P-18:1(11Z)/20:4(5Z,8Z,11Z,14Z)-OH(19S)); PC(P-18:1(11Z)/20:4(5Z,8Z,11Z,14Z)-OH(20)); PC(P-18:1(11Z)/20:4(6E,8Z,11Z,13E)-2OH(5S,15S)); PC(P-18:1(11Z)/20:4(6E,8Z,11Z,14Z)+=O(5)); PC(P-18:1(11Z)/20:4(6E,8Z,11Z,14Z)-OH(5S)); PC(P-18:1(11Z)/20:4(6Z,8E,10E,14Z)-2OH(5S,12R)); PC(P-18:1(11Z)/20:4(7E,9E,11Z,13E)-3OH(5S,6R,15S)); PC(P-18:1(11Z)/20:4(8Z,11Z,14Z,17Z)-2OH(5S,6R)); PC(P-18:1(11Z)/20:5(5Z,8Z,10E,14Z,17Z)-OH(12)); PC(P-18:1(11Z)/20:5(5Z,8Z,11Z,14Z,16E)-OH(18)); PC(P-18:1(11Z)/20:5(5Z,8Z,11Z,14Z,16E)-OH(18R)); PC(P-18:1(11Z)/20:5(6E,8Z,11Z,14Z,17Z)-OH(5)); PC(P-18:1(11Z)/20:5(7Z,9Z,11E,13E,17Z)-3OH(5,6,15)); PC(P-18:1(11Z)/22:5(4Z,7Z,10Z,13Z,19Z)-O(16,17)); PC(P-18:1(11Z)/22:6(4Z,7Z,10Z,12E,16Z,19Z)-OH(14)); PC(P-18:1(11Z)/22:6(4Z,7Z,10Z,13E,15E,19Z)-OH(17)); PC(P-18:1(11Z)/22:6(4Z,7Z,11E,13Z,15E,19Z)-2OH(10S,17)); PC(P-18:1(11Z)/22:6(4Z,8Z,10Z,13Z,16Z,19Z)-OH(7)); PC(P-18:1(11Z)/22:6(5Z,7Z,10Z,13Z,16Z,19Z)-OH(4)); PC(P-18:1(11Z)/22:6(5Z,8E,10Z,13Z,15E,19Z)-2OH(7S, 17S)); PC(P-18:1(11Z)/5-iso PGF2VI); PC(P-18:1(11Z)/6 keto-PGF1alpha); PC(P-18:1(11Z)/LTE4); PC(P-18:1(11Z)/PGD1); PC(P-18:1(11Z)/PGD2); PC(P-18:1(11Z)/PGE1); PC(P-18:1(11Z)/PGE2); PC(P-18:1(11Z)/PGF1alpha); PC(P-18:1(11Z)/PGF2alpha); PC(P-18:1(11Z)/PGJ2); PC(P-18:1(11Z)/TXB2); PC(P-18:1(9Z)/18:1(12Z)-2OH(9,10)); PC(P-18:1(9Z)/18:1(12Z)-O(9S,10R)); PC(P-18:1(9Z)/18:1(9Z)-O(12,13)); PC(P-18:1(9Z)/18:2(10E,12Z)+=O(9)); PC(P-18:1(9Z)/18:2(9Z,11E)+=O(13)); PC(P-18:1(9Z)/18:3(10,12,15)-OH(9)); PC(P-18:1(9Z)/18:3(9,11,15)-OH(13)); PC(P-18:1(9Z)/20:3(5Z,11Z,14Z)-O(8,9)); PC(P-18:1(9Z)/20:3(5Z,8Z,11Z)-O(14R,15S)); PC(P-18:1(9Z)/20:3(5Z,8Z,14Z)-O(11S,12R)); PC(P-18:1(9Z)/20:3(6,8,11)-OH(5)); PC(P-18:1(9Z)/20:3(8Z,11Z,14Z)-2OH(5,6)); PC(P-18:1(9Z)/20:3(8Z,11Z,14Z)-O(5,6)); PC(P-18:1(9Z)/20:4(5E,8Z,12Z,14Z)-OH(11R)); PC(P-18:1(9Z)/20:4(5Z,7E,11Z,14Z)-OH(9)); PC(P-18:1(9Z)/20:4(5Z,8Z,10E,14Z)-OH(12S)); PC(P-18:1(9Z)/20:4(5Z,8Z,11Z,13E)+=O(15)); PC(P-18:1(9Z)/20:4(5Z,8Z,11Z,13E)-OH(15S)); PC(P-18:1(9Z)/20:4(5Z,8Z,11Z,14Z)-OH(16R)); PC(P-18:1(9Z)/20:4(5Z,8Z,11Z,14Z)-OH(17)); PC(P-18:1(9Z)/20:4(5Z,8Z,11Z,14Z)-OH(18R)); PC(P-18:1(9Z)/20:4(5Z,8Z,11Z,14Z)-OH(19S)); PC(P-18:1(9Z)/20:4(5Z,8Z,11Z,14Z)-OH(20)); PC(P-18:1(9Z)/20:4(6E,8Z,11Z,13E)-2OH(5S,15S)); PC(P-18:1(9Z)/20:4(6E,8Z,11Z,14Z)+=O(5)); PC(P-18:1(9Z)/20:4(6E,8Z,11Z,14Z)-OH(5S)); PC(P-18:1(9Z)/20:4(6Z,8E,10E,14Z)-2OH(5S,12R)); PC(P-18:1(9Z)/20:4(7E,9E,11Z,13E)-3OH(5S,6R,15S)); PC(P-18:1(9Z)/20:4(8Z,11Z,14Z,17Z)-2OH(5S,6R)); PC(P-18:1(9Z)/20:5(5Z,8Z,10E,14Z,17Z)-OH(12)); PC(P-18:1(9Z)/20:5(5Z,8Z,11Z,14Z,16E)-OH(18)); PC(P-18:1(9Z)/20:5(5Z,8Z,11Z,14Z,16E)-OH(18R)); PC(P-18:1(9Z)/20:5(6E,8Z,11Z,14Z,17Z)-OH(5)); PC(P-18:1(9Z)/20:5(7Z,9Z,11E,13E,17Z)-3OH(5,6,15)); PC(P-18:1(9Z)/22:5(4Z,7Z,10Z,13Z,19Z)-O(16,17)); PC(P-18:1(9Z)/22:6(4Z,7Z,10Z,12E,16Z,19Z)-OH(14)); PC(P-18:1(9Z)/22:6(4Z,7Z,10Z,13E,15E,19Z)-OH(17)); PC(P-18:1(9Z)/22:6(4Z,7Z,11E,13Z,15E,19Z)-2OH(10S,17)); PC(P-18:1(9Z)/22:6(4Z,8Z,10Z,13Z,16Z,19Z)-OH(7)); PC(P-18:1(9Z)/22:6(5Z,7Z,10Z,13Z,16Z,19Z)-OH(4)); PC(P-18:1(9Z)/22:6(5Z,8E,10Z,13Z,15E,19Z)-2OH(7S, 17S)); PC(P-18:1(9Z)/5-iso PGF2VI); PC(P-18:1(9Z)/6 keto-PGF1alpha); PC(P-18:1(9Z)/LTE4); PC(P-18:1(9Z)/PGD1); PC(P-18:1(9Z)/PGD2); PC(P-18:1(9Z)/PGE1); PC(P-18:1(9Z)/PGE2); PC(P-18:1(9Z)/PGF1alpha); PC(P-18:1(9Z)/PGF2alpha); PC(P-18:1(9Z)/PGJ2); PC(P-18:1(9Z)/TXB2); PC(PGD1/14:0); PC(PGD1/14:1(9Z)); PC(PGD1/16:0); PC(PGD1/16:1(9Z)); PC(PGD1/17:0); PC(PGD1/18:0); PC(PGD1/18:1(11Z)); PC(PGD1/18:1(9Z)); PC(PGD1/18:2(9Z,12Z)); PC(PGD1/18:3(6Z,9Z,12Z)); PC(PGD1/18:3(9Z,12Z,15Z)); PC(PGD1/18:4(6Z,9Z,12Z,15Z)); PC(PGD1/20:0); PC(PGD1/20:1(11Z)); PC(PGD1/20:2(11Z,14Z)); PC(PGD1/20:3(5Z,8Z,11Z)); PC(PGD1/20:3(8Z,11Z,14Z)); PC(PGD1/20:4(5Z,8Z,11Z,14Z)); PC(PGD1/20:4(8Z,11Z,14Z,17Z)); PC(PGD1/20:5(5Z,8Z,11Z,14Z,17Z)); PC(PGD1/22:0); PC(PGD1/22:1(13Z)); PC(PGD1/22:2(13Z,16Z)); PC(PGD1/22:3(10Z,13Z,16Z)); PC(PGD1/22:4(7Z,10Z,13Z,16Z)); PC(PGD1/22:5(4Z,7Z,10Z,13Z,16Z)); PC(PGD1/22:5(7Z,10Z,13Z,16Z,19Z)); PC(PGD1/22:6(4Z,7Z,10Z,13Z,16Z,19Z)); PC(PGD1/24:0); PC(PGD1/24:1(15Z)); PC(PGD1/2:0); PC(PGD1/DiMe(11,3)); PC(PGD1/DiMe(11,5)); PC(PGD1/DiMe(13,5)); PC(PGD1/DiMe(9,3)); PC(PGD1/DiMe(9,5)); PC(PGD1/P-16:0); PC(PGD1/P-18:0); PC(PGD1/P-18:1(11Z)); PC(PGD1/P-18:1(9Z)); PC(PGD2/14:0); PC(PGD2/14:1(9Z)); PC(PGD2/15:0); PC(PGD2/16:0); PC(PGD2/16:1(9Z)); PC(PGD2/17:0); PC(PGD2/18:0); PC(PGD2/18:1(11Z)); PC(PGD2/18:1(9Z)); PC(PGD2/18:2(9Z,12Z)); PC(PGD2/18:3(6Z,9Z,12Z)); PC(PGD2/18:3(9Z,12Z,15Z)); PC(PGD2/18:4(6Z,9Z,12Z,15Z)); PC(PGD2/20:0); PC(PGD2/20:1(11Z)); PC(PGD2/20:2(11Z,14Z)); PC(PGD2/20:3(5Z,8Z,11Z)); PC(PGD2/20:3(8Z,11Z,14Z)); PC(PGD2/20:4(5Z,8Z,11Z,14Z)); PC(PGD2/20:4(8Z,11Z,14Z,17Z)); PC(PGD2/20:5(5Z,8Z,11Z,14Z,17Z)); PC(PGD2/22:0); PC(PGD2/22:1(13Z)); PC(PGD2/22:2(13Z,16Z)); PC(PGD2/22:3(10Z,13Z,16Z)); PC(PGD2/22:4(7Z,10Z,13Z,16Z)); PC(PGD2/22:5(4Z,7Z,10Z,13Z,16Z)); PC(PGD2/22:5(7Z,10Z,13Z,16Z,19Z)); PC(PGD2/22:6(4Z,7Z,10Z,13Z,16Z,19Z)); PC(PGD2/24:0); PC(PGD2/24:1(15Z)); PC(PGD2/2:0); PC(PGD2/DiMe(11,3)); PC(PGD2/DiMe(11,5)); PC(PGD2/DiMe(13,5)); PC(PGD2/DiMe(9,3)); PC(PGD2/DiMe(9,5)); PC(PGD2/P-16:0); PC(PGD2/P-18:0); PC(PGD2/P-18:1(11Z)); PC(PGD2/P-18:1(9Z)); PC(PGE1/14:0); PC(PGE1/14:1(9Z)); PC(PGE1/15:0); PC(PGE1/16:0); PC(PGE1/16:1(9Z)); PC(PGE1/17:0); PC(PGE1/18:0); PC(PGE1/18:1(11Z)); PC(PGE1/18:1(9Z)); PC(PGE1/18:2(9Z,12Z)); PC(PGE1/18:3(6Z,9Z,12Z)); PC(PGE1/18:3(9Z,12Z,15Z)); PC(PGE1/18:4(6Z,9Z,12Z,15Z)); PC(PGE1/20:0); PC(PGE1/20:1(11Z)); PC(PGE1/20:2(11Z,14Z)); PC(PGE1/20:3(5Z,8Z,11Z)); PC(PGE1/20:3(8Z,11Z,14Z)); PC(PGE1/20:4(5Z,8Z,11Z,14Z)); PC(PGE1/20:4(8Z,11Z,14Z,17Z)); PC(PGE1/20:5(5Z,8Z,11Z,14Z,17Z)); PC(PGE1/22:0); PC(PGE1/22:1(13Z)); PC(PGE1/22:2(13Z,16Z)); PC(PGE1/22:3(10Z,13Z,16Z)); PC(PGE1/22:4(7Z,10Z,13Z,16Z)); PC(PGE1/22:5(4Z,7Z,10Z,13Z,16Z)); PC(PGE1/22:5(7Z,10Z,13Z,16Z,19Z)); PC(PGE1/22:6(4Z,7Z,10Z,13Z,16Z,19Z)); PC(PGE1/24:0); PC(PGE1/24:1(15Z)); PC(PGE1/2:0); PC(PGE1/DiMe(11,3)); PC(PGE1/DiMe(11,5)); PC(PGE1/DiMe(13,5)); PC(PGE1/DiMe(9,3)); PC(PGE1/DiMe(9,5)); PC(PGE1/P-16:0); PC(PGE1/P-18:0); PC(PGE1/P-18:1(11Z)); PC(PGE1/P-18:1(9Z)); PC(PGE2/14:0); PC(PGE2/14:1(9Z)); PC(PGE2/15:0); PC(PGE2/16:0); PC(PGE2/16:1(9Z)); PC(PGE2/17:0); PC(PGE2/18:0); PC(PGE2/18:1(11Z)); PC(PGE2/18:1(9Z)); PC(PGE2/18:2(9Z,12Z)); PC(PGE2/18:3(6Z,9Z,12Z)); PC(PGE2/18:3(9Z,12Z,15Z)); PC(PGE2/18:4(6Z,9Z,12Z,15Z)); PC(PGE2/20:0); PC(PGE2/20:1(11Z)); PC(PGE2/20:2(11Z,14Z)); PC(PGE2/20:3(5Z,8Z,11Z)); PC(PGE2/20:3(8Z,11Z,14Z)); PC(PGE2/20:4(5Z,8Z,11Z,14Z)); PC(PGE2/20:4(8Z,11Z,14Z,17Z)); PC(PGE2/20:5(5Z,8Z,11Z,14Z,17Z)); PC(PGE2/22:0); PC(PGE2/22:1(13Z)); PC(PGE2/22:2(13Z,16Z)); PC(PGE2/22:3(10Z,13Z,16Z)); PC(PGE2/22:4(7Z,10Z,13Z,16Z)); PC(PGE2/22:5(4Z,7Z,10Z,13Z,16Z)); PC(PGE2/22:5(7Z,10Z,13Z,16Z,19Z)); PC(PGE2/22:6(4Z,7Z,10Z,13Z,16Z,19Z)); PC(PGE2/24:0); PC(PGE2/24:1(15Z)); PC(PGE2/2:0); PC(PGE2/DiMe(11,3)); PC(PGE2/DiMe(11,5)); PC(PGE2/DiMe(13,5)); PC(PGE2/DiMe(9,3)); PC(PGE2/DiMe(9,5)); PC(PGE2/P-16:0); PC(PGE2/P-18:0); PC(PGE2/P-18:1(11Z)); PC(PGE2/P-18:1(9Z)); PC(PGF1alpha/14:0); PC(PGF1alpha/14:1(9Z)); PC(PGF1alpha/15:0); PC(PGF1alpha/16:0); PC(PGF1alpha/16:1(9Z)); PC(PGF1alpha/17:0); PC(PGF1alpha/18:0); PC(PGF1alpha/18:1(11Z)); PC(PGF1alpha/18:1(9Z)); PC(PGF1alpha/18:2(9Z,12Z)); PC(PGF1alpha/18:3(6Z,9Z,12Z)); PC(PGF1alpha/18:3(9Z,12Z,15Z)); PC(PGF1alpha/18:4(6Z,9Z,12Z,15Z)); PC(PGF1alpha/20:0); PC(PGF1alpha/20:1(11Z)); PC(PGF1alpha/20:2(11Z,14Z)); PC(PGF1alpha/20:3(5Z,8Z,11Z)); PC(PGF1alpha/20:3(8Z,11Z,14Z)); PC(PGF1alpha/20:4(5Z,8Z,11Z,14Z)); PC(PGF1alpha/20:4(8Z,11Z,14Z,17Z)); PC(PGF1alpha/20:5(5Z,8Z,11Z,14Z,17Z)); PC(PGF1alpha/22:0); PC(PGF1alpha/22:1(13Z)); PC(PGF1alpha/22:2(13Z,16Z)); PC(PGF1alpha/22:3(10Z,13Z,16Z)); PC(PGF1alpha/22:4(7Z,10Z,13Z,16Z)); PC(PGF1alpha/22:5(4Z,7Z,10Z,13Z,16Z)); PC(PGF1alpha/22:5(7Z,10Z,13Z,16Z,19Z)); PC(PGF1alpha/22:6(4Z,7Z,10Z,13Z,16Z,19Z)); PC(PGF1alpha/24:0); PC(PGF1alpha/24:1(15Z)); PC(PGF1alpha/2:0); PC(PGF1alpha/DiMe(11,3)); PC(PGF1alpha/DiMe(11,5)); PC(PGF1alpha/DiMe(13,5)); PC(PGF1alpha/DiMe(9,3)); PC(PGF1alpha/DiMe(9,5)); PC(PGF1alpha/P-16:0); PC(PGF1alpha/P-18:0); PC(PGF1alpha/P-18:1(11Z)); PC(PGF1alpha/P-18:1(9Z)); PC(PGF2alpha/14:0); PC(PGF2alpha/14:1(9Z)); PC(PGF2alpha/15:0); PC(PGF2alpha/16:0); PC(PGF2alpha/16:1(9Z)); PC(PGF2alpha/17:0); PC(PGF2alpha/18:0); PC(PGF2alpha/18:1(11Z)); PC(PGF2alpha/18:1(9Z)); PC(PGF2alpha/18:2(9Z,12Z)); PC(PGF2alpha/18:3(6Z,9Z,12Z)); PC(PGF2alpha/18:3(9Z,12Z,15Z)); PC(PGF2alpha/18:4(6Z,9Z,12Z,15Z)); PC(PGF2alpha/20:0); PC(PGF2alpha/20:1(11Z)); PC(PGF2alpha/20:2(11Z,14Z)); PC(PGF2alpha/20:3(5Z,8Z,11Z)); PC(PGF2alpha/20:3(8Z,11Z,14Z)); PC(PGF2alpha/20:4(5Z,8Z,11Z,14Z)); PC(PGF2alpha/20:4(8Z,11Z,14Z,17Z)); PC(PGF2alpha/20:5(5Z,8Z,11Z,14Z,17Z)); PC(PGF2alpha/22:0); PC(PGF2alpha/22:1(13Z)); PC(PGF2alpha/22:2(13Z,16Z)); PC(PGF2alpha/22:3(10Z,13Z,16Z)); PC(PGF2alpha/22:4(7Z,10Z,13Z,16Z)); PC(PGF2alpha/22:5(4Z,7Z,10Z,13Z,16Z)); PC(PGF2alpha/22:5(7Z,10Z,13Z,16Z,19Z)); PC(PGF2alpha/22:6(4Z,7Z,10Z,13Z,16Z,19Z)); PC(PGF2alpha/24:0); PC(PGF2alpha/24:1(15Z)); PC(PGF2alpha/2:0); PC(PGF2alpha/DiMe(11,3)); PC(PGF2alpha/DiMe(11,5)); PC(PGF2alpha/DiMe(13,5)); PC(PGF2alpha/DiMe(9,3)); PC(PGF2alpha/DiMe(9,5)); PC(PGF2alpha/P-16:0); PC(PGF2alpha/P-18:0); PC(PGF2alpha/P-18:1(11Z)); PC(PGF2alpha/P-18:1(9Z)); PC(PGJ2/14:0); PC(PGJ2/14:1(9Z)); PC(PGJ2/15:0); PC(PGJ2/16:0); PC(PGJ2/16:1(9Z)); PC(PGJ2/17:0); PC(PGJ2/18:0); PC(PGJ2/18:1(11Z)); PC(PGJ2/18:1(9Z)); PC(PGJ2/18:2(9Z,12Z)); PC(PGJ2/18:3(6Z,9Z,12Z)); PC(PGJ2/18:3(9Z,12Z,15Z)); PC(PGJ2/18:4(6Z,9Z,12Z,15Z)); PC(PGJ2/20:0); PC(PGJ2/20:1(11Z)); PC(PGJ2/20:2(11Z,14Z)); PC(PGJ2/20:3(5Z,8Z,11Z)); PC(PGJ2/20:3(8Z,11Z,14Z)); PC(PGJ2/20:4(5Z,8Z,11Z,14Z)); PC(PGJ2/20:4(8Z,11Z,14Z,17Z)); PC(PGJ2/20:5(5Z,8Z,11Z,14Z,17Z)); PC(PGJ2/22:0); PC(PGJ2/22:1(13Z)); PC(PGJ2/22:2(13Z,16Z)); PC(PGJ2/22:3(10Z,13Z,16Z)); PC(PGJ2/22:4(7Z,10Z,13Z,16Z)); PC(PGJ2/22:5(4Z,7Z,10Z,13Z,16Z)); PC(PGJ2/22:5(7Z,10Z,13Z,16Z,19Z)); PC(PGJ2/22:6(4Z,7Z,10Z,13Z,16Z,19Z)); PC(PGJ2/24:0); PC(PGJ2/24:1(15Z)); PC(PGJ2/2:0); PC(PGJ2/DiMe(11,3)); PC(PGJ2/DiMe(11,5)); PC(PGJ2/DiMe(13,5)); PC(PGJ2/DiMe(9,3)); PC(PGJ2/DiMe(9,5)); PC(PGJ2/P-16:0); PC(PGJ2/P-18:0)